203275.8 (emmamglass/PATHGENN): Inositol phosphate metabolism
Organism: Tannerella forsythia 92A2
3 reactions and 8 genes.
The model file names no subsystems; reactions are grouped by the subsystem or pathway that their identifiers have in BiGG, VMH, KEGG or MetaCyc, so a group may be only a fragment of its pathway.
Identifiers like tfo:BFO_2928 are KEGG genes, often of other species, which seem to stand in for this genome's matching genes.

1. scyllo-inositol:NADP+ oxidoreductase, EC 1.1.1.-, 1.1.1.371
   scyllo-Inositol + NADP <=> NADPH + H+ + 2-Inosose  (cytosol)
   Genes: tfo:BFO_2928 or acel:acsn021_34790 or anr:Ana3638_21670

2. 2,4,6/3,5-Pentahydroxycyclohexanone hydro-lyase, EC 4.2.1.44
   2-Inosose => DKDI + H2O  (cytosol)
   Genes: obg:Verru16b_02527 or add:HUW48_22575

3. D-Chiro-Inositol:Nad+ Oxidoreductase, EC 1.1.1.18, 1.1.1.369
   (+)-chiro-inositol + NAD <=> (2R,3R,4S,5S,6R)-2,3,4,5,6-pentahydroxycyclohexanone + NADH + H+  (cytosol)
   Genes: plh:VT85_08435 or tfo:BFO_0722 or dori:FH5T_09235